De Novo Triacylglycerol Biosynthesis TG(i-24:0/a-15:0/i-15:0) (SMP0104486, PW105526)

Organism: Mus musculus
Category: Metabolic
Propagated by homology from PW043781

Steps
1. NADH + Dihydroxyacetone phosphate + Hydrogen Ion => NAD + Glycerol 3-phosphate; catalyst: Glycerol-3-phosphate dehydrogenase [NAD(+)], cytoplasmic (Gpd1)
2. Isotetracosanoyl-CoA + Glycerol 3-phosphate => Coenzyme A + LPA(i-24:0/0:0); catalyst: Glycerol-3-phosphate acyltransferase 1, mitochondrial (Gpam)
3. Transport: LPA(i-24:0/0:0) [Mitochondrial Outer Membrane] => LPA(i-24:0/0:0) [Endoplasmic Reticulum Membrane]
4. Anteisopentadecanoyl-CoA + LPA(i-24:0/0:0) => Coenzyme A + PA(i-24:0/a-15:0); catalyst: 1-acyl-sn-glycerol-3-phosphate acyltransferase beta (Agpat2)
5. PA(i-24:0/a-15:0) + Water => DG(i-24:0/a-15:0/0:0) + Phosphate; catalyst: Phosphatidate phosphatase LPIN1 (Lpin1)
6. Isopentadecanoyl-CoA + DG(i-24:0/a-15:0/0:0) => Coenzyme A + TG(i-24:0/a-15:0/i-15:0); catalyst: Diacylglycerol O-acyltransferase 1 (Dgat1)

Linked pathways
Glycolysis via Dihydroxyacetone phosphate

Proteins
Diacylglycerol O-acyltransferase 1 (Dgat1, Q9Z2A7); Glycerol-3-phosphate acyltransferase 1, mitochondrial (Gpam, Q61586); Phosphatidate phosphatase LPIN1 (Lpin1, Q91ZP3); 1-acyl-sn-glycerol-3-phosphate acyltransferase beta (Agpat2, Q8K3K7); Glycerol-3-phosphate dehydrogenase [NAD(+)], cytoplasmic (Gpd1, P13707)

Metabolites
Anteisopentadecanoyl-CoA; Coenzyme A; DG(i-24:0/a-15:0/0:0); Dihydroxyacetone phosphate; Glycerol 3-phosphate; Hydrogen Ion; Isopentadecanoyl-CoA; Isotetracosanoyl-CoA; LPA(i-24:0/0:0); NAD; NADH; PA(i-24:0/a-15:0); Phosphate; TG(i-24:0/a-15:0/i-15:0); Water

Description
A triglyceride (TG, triacylglycerol, TAG, or triacylglyceride) is an ester derived from glycerol and three fatty acids. Triglycerides are the main constituents of body fat in humans and other animals, as well as vegetable fat. They are also present in the blood to enable the bidirectional transference of adipose fat and blood glucose from the liver, and are a major component of human skin oils (Wikipedia). De novo biosynthesis of triglycerides is also known as the phosphatidic acid pathway, and it is mainly associated with the liver and adipose tissue. All membrane-localized enzymes are coloured dark green in the image. First, dihydroxyacetone phosphate (or glycerone phosphate) from glycolysis is used by the cytosolic enzyme glycerol-3-phosphate dehydrogenase [NAD(+)] to synthesize sn-glycerol 3-phosphate. Second, the mitochondrial outer membrane enzyme glycerol-3-phosphate acyltransferase esterifies an acyl-group to the sn-1 position of sn-glycerol 3-phosphate to form 1-acyl-sn-glycerol 3-phosphate (lysophosphatidic acid or LPA). The next three steps are localized to the endoplasmic reticulum membrane. The enzyme 1-acyl-sn-glycerol-3-phosphate acyltransferase converts LPA into phosphatidic acid (1,2-diacyl-sn-glycerol 3-phosphate) by esterifying an acyl-group to the sn-2 position of the glycerol backbone. Next, magnesium-dependent phosphatidate phosphatase catalyzes the conversion of phosphatidic acid into diacylglycerol. Last, the enzyme diacylglycerol O-acyltransferase synthesizes triacylglycerol from diacylglycerol and a fatty acyl-CoA.

References
PMID 8944226